One subsystem of Lahtvee2016 - Automatically generated model for S. cerevisiae - osmo600_1 (BioModels MODEL1511100015), a genome-scale metabolic model of Saccharomyces cerevisiae: 10 reactions.

1. Phosphoglucomutase-1, EC 5.4.2.2
   alpha-D-ribose 1-phosphate <-> D-ribose 5-phosphate  (cytosol)

2. Ribose-5-phosphate isomerase, EC 5.3.1.6
   D-ribulose 5-phosphate <-> D-ribose 5-phosphate  (cytosol)

3. Transketolase 1, EC 2.2.1.1
   D-ribose 5-phosphate + D-xylulose 5-phosphate <-> D-glyceraldehyde 3-phosphate + sedoheptulose 7-phosphate  (cytosol)

4. Transaldolase, EC 2.2.1.2
   D-glyceraldehyde 3-phosphate + sedoheptulose 7-phosphate <-> D-erythrose 4-phosphate + beta-D-fructofuranose 6-phosphate  (cytosol)

5. Transketolase 1, EC 2.2.1.1
   D-erythrose 4-phosphate + D-xylulose 5-phosphate <-> D-glyceraldehyde 3-phosphate + beta-D-fructofuranose 6-phosphate  (cytosol)

6. Phosphoglucomutase-1, EC 5.4.2.2
   D-glucose 1-phosphate <-> alpha-D-glucose 6-phosphate  (cytosol)

7. Probable 6-phosphogluconolactonase 1, EC 3.1.1.31
   6-O-phosphono-D-glucono-1,5-lactone + H2O -> 6-phospho-D-gluconate  (cytosol)

8. 6-phosphogluconate dehydrogenase, decarboxylating 1, EC 1.1.1.44
   NADP(+) + 6-phospho-D-gluconate -> NADPH + D-ribulose 5-phosphate + CO2  (cytosol)

9. Ribulose-phosphate 3-epimerase, EC 5.1.3.1
   D-ribulose 5-phosphate <-> D-xylulose 5-phosphate  (cytosol)

10. Probable ribokinase, EC 2.7.1.15
   ATP + D-ribose -> ADP + D-ribose 5-phosphate  (cytosol)

Subsystem: Pentose phosphate pathway